One subsystem of Lactobacillus_SEED_model (SizheQiu/LbPtEPS), a genome-scale metabolic model of an organism or community that the file does not name: 17 reactions and 22 genes.
The model file names no subsystems; reactions are grouped by the subsystem or pathway that their identifiers have in BiGG, VMH, KEGG or MetaCyc, so a group may be only a fragment of its pathway.

1. beta-D-Glucose:NAD+ 1-oxoreductase, EC 1.1.1.118, 1.1.1.47
   NAD + beta-D-Glucose ⇌ NADH + H+ + Gluconolactone  (cytosol_0)
   Genes: 1_2416 or 1_2416

2. beta-D-Glucose:NADP+ 1-oxoreductase, EC 1.1.1.119, 1.1.1.47
   NADP + beta-D-Glucose ⇌ NADPH + H+ + Gluconolactone  (cytosol_0)
   Genes: 1_2416 or 1_2416

3. ATP:D-ribose 5-phosphotransferase, EC 2.7.1.15
   ATP + D-Ribose ⇌ ADP + H+ + ribose-5-phosphate  (cytosol_0)
   Genes: 1_3108 or 1_1918

4. D ribose 5 phosphate aldose ketose isomerase, EC 5.3.1.6
   ribose-5-phosphate ⇌ D-Ribulose5-phosphate  (cytosol_0)
   Genes: 1_305

5. D-Ribulose-5-phosphate 3-epimerase, EC 5.1.3.1
   D-Ribulose5-phosphate ⇌ D-Xylulose5-phosphate  (cytosol_0)
   Genes: 1_1389

6. D Xylulose 5 phosphate D glyceraldehyde 3 phosphate lyase adding phosphate acetyl phosphate forming, EC 4.1.2.22, 4.1.2.9
   Phosphate + D-Xylulose5-phosphate → H2O + Glyceraldehyde3-phosphate + Acetylphosphate  (cytosol_0)
   Genes: 1_3006 or 1_2231

7. sedoheptulose 7 phosphate D glyceraldehyde 3 phosphate glyceronetransferase, EC 2.2.1.2
   Glyceraldehyde3-phosphate + Sedoheptulose7-phosphate ⇌ D-fructose-6-phosphate + D-Erythrose4-phosphate  (cytosol_0)
   Genes: 1_2995 or 1_2190

8. Sedoheptulose 7 phosphate D glyceraldehyde 3 phosphate glycolaldehyde transferase, EC 2.2.1.1
   Glyceraldehyde3-phosphate + Sedoheptulose7-phosphate ⇌ ribose-5-phosphate + D-Xylulose5-phosphate  (cytosol_0)
   Genes: 1_2994 or 1_861

9. ATP D ribose 5 phosphate diphosphotransferase, EC 2.7.6.1
   ATP + ribose-5-phosphate ⇌ AMP + H+ + PRPP  (cytosol_0)
   Genes: 1_1839 or 1_394

10. D-Ribose 1,5-phosphomutase, EC 5.4.2.2, 5.4.2.7
   Ribose 1-phosphate ⇌ ribose-5-phosphate  (cytosol_0)
   Genes: 1_57 or 1_29

11. ATP:2-dehydro-3-deoxy-D-gluconate 6-phosphotransferase, EC 2.7.1.178, 2.7.1.45
   ATP + 2-keto-3-deoxygluconate ⇌ ADP + H+ + 2-Keto-3-deoxy-6-phosphogluconate  (cytosol_0)
   Genes: 1_95

12. ATP R glycerate 2 phosphotransferase, EC 2.7.1.-, 2.7.1.165, 2.7.1.31
   ATP + Glycerate ⇌ ADP + H+ + 2-Phospho-D-glycerate  (cytosol_0)
   Genes: 1_671

13. Deoxyribokinase, EC 2.7.1.15
   ADP + H+ + deoxyribose-5-phosphate ⇌ ATP + Thyminose  (cytosol_0)
   Genes: 1_1918 or 1_3108

14. ATP:D-Gluconate 6-phosphotransferase, EC 2.7.1.12
   ATP + GLCN ⇌ ADP + H+ + 6-Phospho-D-gluconate  (cytosol_0)
   Genes: 1_1011 or 1_1011

15. 6-Phospho-D-gluconate:NADP+ 2-oxidoreductase (decarboxylating), EC 1.1.1.351, 1.1.1.44
   NADP + 6-Phospho-D-gluconate → NADPH + CO2 + D-Ribulose5-phosphate  (cytosol_0)
   Genes: 1_1012 or 1_1318

16. beta-D-Glucose-6-phosphate:NADP+ 1-oxoreductase, EC 1.1.1.49
   NADP + beta-D-Glucose 6-phosphate ⇌ NADPH + H+ + 6-phospho-D-glucono-1-5-lactone  (cytosol_0)
   Genes: 1_2250

17. 6-Phospho-D-glucono-1,5-lactone lactonohydrolase, EC 3.1.1.31
   H2O + 6-phospho-D-glucono-1-5-lactone → H+ + 6-Phospho-D-gluconate  (cytosol_0)
   Genes: 1_1885

Genes: 1_2416, 1_305, 1_3108, 1_1918, 1_95, 1_1389, 1_671, 1_1885, 1_2995, 1_2190, 1_1839, 1_394, 1_1012, 1_1318, 1_3006, 1_2231, 1_2994, 1_861, 1_1011, 1_2250, 1_57, 1_29

Subsystem: Pentose phosphate pathway